Cardiolipin Biosynthesis CL(8:0/13:0/i-15:0/a-25:0) (SMP0669212)

Organism: Rattus norvegicus
Category: Metabolite Pathway / Metabolic
Propagated by homology from SMP0227801

Summary
Cardiolipin (CL) is an important component of the inner mitochondrial membrane where it constitutes about 20% of the total lipid composition. It is essential for the optimal function of numerous enzymes that are involved in mitochondrial energy metabolism (Wikipedia). Cardiolipin biosynthesis occurs mainly in the mitochondria, but there also exists an alternative synthesis route for CDP-diacylglycerol that takes place in the endoplasmic reticulum. This second route may supplement this pathway. All membrane-localized enzymes are coloured dark green in the image. First, dihydroxyacetone phosphate (or glycerone phosphate) from glycolysis is used by the cytosolic enzyme glycerol-3-phosphate dehydrogenase [NAD(+)] to synthesize sn-glycerol 3-phosphate. Second, the mitochondrial outer membrane enzyme glycerol-3-phosphate acyltransferase esterifies an acyl-group to the sn-1 position of sn-glycerol 3-phosphate to form 1-acyl-sn-glycerol 3-phosphate (lysophosphatidic acid or LPA). Third, the enzyme 1-acyl-sn-glycerol-3-phosphate acyltransferase converts LPA into phosphatidic acid (PA or 1,2-diacyl-sn-glycerol 3-phosphate) by esterifying an acyl-group to the sn-2 position of the glycerol backbone. PA is then transferred to the inner mitochondrial membrane to continue cardiolipin synthesis. Fourth, magnesium-dependent phosphatidate cytidylyltransferase catalyzes the conversion of PA into CDP-diacylglycerol. Fifth, CDP-diacylglycerol--glycerol-3-phosphate 3-phosphatidyltransferase synthesizes phosphatidylglycerophosphate (PGP). Sixth, phosphatidylglycerophosphatase and protein-tyrosine phosphatase dephosphorylates PGP to form phosphatidylglycerol (PG). Last, cardiolipin synthase catalyzes the synthesis of cardiolipin by transferring a phosphatidyl group from a second CDP-diacylglycerol to PG. It requires a divalent metal cation cofactor.

References
PMID 15057822, PMID 22673903, PMID 15489334, PMID 15632090